One subsystem of Gut microbiome atlas model msp_0193, a genome-scale metabolic model of [Clostridium] scindens 1 (metagenomic species pangenome msp_0193): 3 reactions.
The model file names no subsystems; reactions are grouped by the subsystem or pathway that their identifiers have in BiGG, VMH, KEGG or MetaCyc, so a group may be only a fragment of its pathway.

1. rxn07804, EC 1.-.-.-
   2 NADPH + 2 H+ + Trinitrotoluene → H2O + 2 NADP + 4-Hydroxylamino-2,6-dinitrotoluene  (cytosol)

2. rxn07807, EC 1.-.-.-
   2 NADH + 2 H+ + Trinitrotoluene → H2O + 2 NAD + 4-Hydroxylamino-2,6-dinitrotoluene  (cytosol)

3. rxn07832, EC 1.-.-.-
   2 NADH + 2 H+ + Trinitrotoluene ⇌ H2O + 2 NAD + 2-Hydroxylamino-4,6-dinitrotoluene  (cytosol)

Subsystem: Nitrotoluene degradation